Purine catabolism in Paenibacillus graminis C4D1M
Subsystem of AGORA 1.03 Paenibacillus graminis C4D1M, a genome-scale metabolic model of Paenibacillus graminis C4D1M. It holds 15 reactions and 24 genes.

reaction | equation | compartment | EC | gene rule | PMID
5aizc decarboxylase | 5-amino-1-(5-phospho-D-ribosyl)imidazole-4-carboxylate + proton → 5-amino-1-(5-phospho-D-ribosyl)imidazole + carbon dioxide | cytosol | - | (g.1267.peg.2602 and g.1267.peg.2486) or g.1267.peg.2486 or g.1267.peg.2602 | -
Adenosine Deaminase | Adenosine + Water + proton → Inosine + Ammonium | cytosol | 3.5.4.4 | g.1267.peg.3877 | -
Purine-Nucleoside Phosphorylase (Inosine) | Inosine + hydrogenphosphate ⇌ Hypoxanthine + alpha-D-Ribose 1-phosphate | cytosol | 2.4.2.1, 2.4.2.15 | g.1267.peg.6172 or g.1267.peg.2953 | -
Purine-Nucleoside Phosphorylase (Deoxyinosine) | Deoxyinosine + hydrogenphosphate ⇌ 2-Deoxy-D-ribose 1-phosphate + Hypoxanthine | cytosol | 2.4.2.1, 2.4.2.4 | g.1267.peg.6172 or g.1267.peg.2953 | -
Purine-Nucleoside Phosphorylase (Deoxyadenosine) | 2-deoxyadenosine + hydrogenphosphate ⇌ 2-Deoxy-D-ribose 1-phosphate + Adenine | cytosol | 2.4.2.1 | g.1267.peg.2953 or g.1267.peg.6172 | -
Purine-Nucleoside Phosphorylase (Deoxyguanosine) | Deoxyguanosine + hydrogenphosphate ⇌ 2-Deoxy-D-ribose 1-phosphate + Guanine | cytosol | 2.4.2.1, 2.4.2.4 | g.1267.peg.2953 or g.1267.peg.6172 | -
Guanine Deaminase | Guanine + Water + proton → Ammonium + Xanthine | cytosol | 3.5.4.3 | (g.1267.peg.4588 or g.1267.peg.3164) or g.1267.peg.3877 | -
xanthine phosphoribosyltransferase | 5-Phospho-alpha-D-ribose 1-diphosphate + Xanthine → Diphosphate + Xanthosine 5-phosphate | cytosol | 2.4.2.22, 2.4.2.8 | g.1267.peg.4705 or g.1267.peg.4504 | -
Xanthine:NAD+ Oxidoreductase | Water + Nicotinamide adenine dinucleotide + Xanthine → proton + Nicotinamide adenine dinucleotide - reduced + Urate | cytosol | - | (g.1267.peg.3778 or g.1267.peg.518) or (g.1267.peg.1166 or g.1267.peg.4833) or unknown genes and (g.1267.peg.498 or g.1267.peg.2514 or g.1267.peg.3968)) | -
Purine-Nucleoside Phosphorylase (Guanosine) | Guanosine + hydrogenphosphate ⇌ Guanine + alpha-D-Ribose 1-phosphate | cytosol | 2.4.2.1, 2.4.2.15 | g.1267.peg.2953 or g.1267.peg.6172 | -
adenosine hydrolase | Adenosine + Water → Adenine + D-ribose | cytosol | 3.2.2.1, 3.2.2.7, 3.2.2.8 | (g.1267.peg.6724 or g.1267.peg.2612 or g.1267.peg.2639) or g.1267.peg.5910 | -
Allantoate amidinohydrolase | allantoate + Water ⇌ (-)-Ureidoglycolate + Urea | cytosol | - | g.1267.peg.4320 or g.1267.peg.4901 | -
ureidoglycolate dehydrogenase | Nicotinamide adenine dinucleotide + (-)-Ureidoglycolate → proton + Nicotinamide adenine dinucleotide - reduced + Oxalureate | cytosol | 1.1.1.154, 1.1.1.350 | g.1267.peg.5439 or g.1267.peg.5439 | -
(S)-urdglyc[c]:nad[c]P+ oxidoreductase | Nicotinamide adenine dinucleotide phosphate + (-)-Ureidoglycolate ⇌ proton + Nicotinamide adenine dinucleotide phosphate - reduced + Oxalureate | cytosol | - | g.1267.peg.5439 or g.1267.peg.5439 | -
5-Nucleotidase (IMP) | Water + IMP → Inosine + hydrogenphosphate | cytosol | 3.1.3.5, 3.1.3.99 | g.1267.peg.81 | -

Genes: g.1267.peg.2602, g.1267.peg.2486, g.1267.peg.3877, g.1267.peg.6724, g.1267.peg.2612, g.1267.peg.2639, g.1267.peg.5910, g.1267.peg.4320, g.1267.peg.4901, g.1267.peg.4588, g.1267.peg.3164, g.1267.peg.81, g.1267.peg.2953, g.1267.peg.6172, g.1267.peg.5439, g.1267.peg.4705, g.1267.peg.4504, g.1267.peg.3778, g.1267.peg.518, g.1267.peg.1166, g.1267.peg.4833, g.1267.peg.498, g.1267.peg.2514, g.1267.peg.3968